drosopterin and aurodrosopterin biosynthesis in an organism or community that the file does not name
Subsystem of filtered-Reactions.tbl (DriesClose/Validation-PaRMMoSaHN), a genome-scale metabolic model of an organism or community that the file does not name. It holds 6 reactions and 2 genes.

1. GTP 7,8-8,9-dihydrolase, EC 3.5.4.16
   H2O + GTP => 2 H+ + Formate + 7,8-Dihydroneopterin 3'-triphosphate  (cytosol)
   Genes: HFBJIN_13255

2. formamidopyrimidine nucleoside triphosphate amidohydrolase, EC 3.5.4.16
   H2O + Formamidopyrimidine nucleoside triphosphate <=> H+ + Formate + 2,5-Diaminopyrimidine nucleoside triphosphate  (cytosol)
   Genes: HFBJIN_13255

3. 2,5-Diaminopyrimidine nucleoside triphosphate mutase, EC 3.5.4.16
   2,5-Diaminopyrimidine nucleoside triphosphate <=> 2,5-Diamino-6-(5'-triphosphoryl-3',4'-trihydroxy-2'-oxopentyl)- amino-4-oxopyrimidine  (cytosol)
   Genes: HFBJIN_13255

4. 2-Amino-4-hydroxy-6-(erythro-1,2,3-trihydroxypropyl) dihydropteridine triphosphate hydrolase, EC 3.5.4.16
   2,5-Diamino-6-(5'-triphosphoryl-3',4'-trihydroxy-2'-oxopentyl)- amino-4-oxopyrimidine => H2O + 7,8-Dihydroneopterin 3'-triphosphate  (cytosol)
   Genes: HFBJIN_13255

5. GTP 8,9-hydrolase, EC 3.5.4.16
   H2O + GTP => H+ + Formamidopyrimidine nucleoside triphosphate  (cytosol)
   Genes: HFBJIN_13255

6. Guanine aminohydrolase, EC 3.5.4.3
   H2O + H+ + Guanine => NH3 + XAN  (cytosol)
   Genes: HFBJIN_10265